# Cardiolipin Biosynthesis CL(20:4(5Z,8Z,11Z,14Z)/18:1(11Z)/22:6(4Z,7Z,10Z,13Z,16Z,19Z)/18:1(9Z)) (SMP0095125, PW096146)

Organism: Rattus norvegicus
Category: Metabolite Pathway / Metabolic

## Description
Cardiolipin (CL) is an important component of the inner mitochondrial membrane where it constitutes about 20% of the total lipid composition. It is essential for the optimal function of numerous enzymes that are involved in mitochondrial energy metabolism (Wikipedia). Cardiolipin biosynthesis occurs mainly in the mitochondria, but there also exists an alternative synthesis route for CDP-diacylglycerol that takes place in the endoplasmic reticulum. This second route may supplement this pathway. All membrane-localized enzymes are coloured dark green in the image. First, dihydroxyacetone phosphate (or glycerone phosphate) from glycolysis is used by the cytosolic enzyme glycerol-3-phosphate dehydrogenase [NAD(+)] to synthesize sn-glycerol 3-phosphate. Second, the mitochondrial outer membrane enzyme glycerol-3-phosphate acyltransferase esterifies an acyl-group to the sn-1 position of sn-glycerol 3-phosphate to form 1-acyl-sn-glycerol 3-phosphate (lysophosphatidic acid or LPA). Third, the enzyme 1-acyl-sn-glycerol-3-phosphate acyltransferase converts LPA into phosphatidic acid (PA or 1,2-diacyl-sn-glycerol 3-phosphate) by esterifying an acyl-group to the sn-2 position of the glycerol backbone. PA is then transferred to the inner mitochondrial membrane to continue cardiolipin synthesis. Fourth, magnesium-dependent phosphatidate cytidylyltransferase catalyzes the conversion of PA into CDP-diacylglycerol. Fifth, CDP-diacylglycerol--glycerol-3-phosphate 3-phosphatidyltransferase synthesizes phosphatidylglycerophosphate (PGP). Sixth, phosphatidylglycerophosphatase and protein-tyrosine phosphatase dephosphorylates PGP to form phosphatidylglycerol (PG). Last, cardiolipin synthase catalyzes the synthesis of cardiolipin by transferring a phosphatidyl group from a second CDP-diacylglycerol to PG. It requires a divalent metal cation cofactor.

## Steps
1. NADH + Dihydroxyacetone phosphate + Hydrogen Ion => NAD + Glycerol 3-phosphate; enzyme: Glycerol-3-phosphate dehydrogenase [NAD(+)], cytoplasmic (Gpd1l)
2. Arachidonyl-CoA + Glycerol 3-phosphate => Coenzyme A + LPA(20:4(5Z,8Z,11Z,14Z)/0:0); enzyme: Glycerol-3-phosphate acyltransferase 2, mitochondrial (Gpat2)
3. LPA(20:4(5Z,8Z,11Z,14Z)/0:0) + cis-Vaccenoyl-CoA => Coenzyme A + PA(20:4(5Z,8Z,11Z,14Z)/18:1(11Z)); enzyme: 1-acylglycerol-3-phosphate O-acyltransferase 1
4. Transport: PA(20:4(5Z,8Z,11Z,14Z)/18:1(11Z)) [Mitochondrial Outer Membrane] => PA(20:4(5Z,8Z,11Z,14Z)/18:1(11Z)) [Mitochondrial Inner Membrane]
5. Cytidine triphosphate + PA(20:4(5Z,8Z,11Z,14Z)/18:1(11Z)) => CDP-DG(20:4(5Z,8Z,11Z,14Z)/18:1(11Z)) + Pyrophosphate; enzyme: Phosphatidate cytidylyltransferase (Cds2); EC 2.7.7.41
6. CDP-DG(20:4(5Z,8Z,11Z,14Z)/18:1(11Z)) + Glycerol 3-phosphate => Cytidine monophosphate + PGP(20:4(5Z,8Z,11Z,14Z)/18:1(11Z)); enzyme: CDP-diacylglycerol--glycerol-3-phosphate 3-phosphatidyltransferase (Pgs1); EC 2.7.8.5
7. Water + PGP(20:4(5Z,8Z,11Z,14Z)/18:1(11Z)) => Phosphate + PG(20:4(5Z,8Z,11Z,14Z)/18:1(11Z)); enzyme: Phosphatidylglycerophosphatase and protein-tyrosine phosphatase 1 (Ptpmt1)
8. CDP-DG(22:6(4Z,7Z,10Z,13Z,16Z,19Z)/18:1(9Z)) + PG(20:4(5Z,8Z,11Z,14Z)/18:1(11Z)) => Cytidine monophosphate + CL(20:4(5Z,8Z,11Z,14Z)/18:1(11Z)/22:6(4Z,7Z,10Z,13Z,16Z,19Z)/18:1(9Z)); enzyme: Cardiolipin synthase (CMP-forming) (Crls1)

## Linked pathways
Glycolysis via Dihydroxyacetone phosphate

## Proteins
Phosphatidate cytidylyltransferase (Cds2, G3V8W2); Phosphatidylglycerophosphatase and protein-tyrosine phosphatase 1 (Ptpmt1, G3V7B6); CDP-diacylglycerol--glycerol-3-phosphate 3-phosphatidyltransferase (Pgs1, D4A5W8); Cardiolipin synthase (CMP-forming) (Crls1, Q5U2V5); Glycerol-3-phosphate dehydrogenase [NAD(+)] (Gpd1l, D3ZAP9); Glycerol-3-phosphate acyltransferase 2, mitochondrial (Gpat2, D3ZI76); 1-acylglycerol-3-phosphate O-acyltransferase 1

## Metabolites
Arachidonyl-CoA; CDP-DG(20:4(5Z,8Z,11Z,14Z)/18:1(11Z)); CDP-DG(22:6(4Z,7Z,10Z,13Z,16Z,19Z)/18:1(9Z)); CL(20:4(5Z,8Z,11Z,14Z)/18:1(11Z)/22:6(4Z,7Z,10Z,13Z,16Z,19Z)/18:1(9Z)); Coenzyme A; Cytidine monophosphate; Cytidine triphosphate; Dihydroxyacetone phosphate; Glycerol 3-phosphate; Hydrogen Ion; LPA(20:4(5Z,8Z,11Z,14Z)/0:0); NAD; NADH; PA(20:4(5Z,8Z,11Z,14Z)/18:1(11Z)); PG(20:4(5Z,8Z,11Z,14Z)/18:1(11Z)); PGP(20:4(5Z,8Z,11Z,14Z)/18:1(11Z)); Phosphate; Pyrophosphate; Water; cis-Vaccenoyl-CoA

## References
PMID 15057822, PMID 22673903, PMID 15489334, PMID 15632090